Cardiolipin Biosynthesis CL(18:1(9Z)/18:2(9Z,12Z)/20:0/20:3(8Z,11Z,14Z)) (SMP0084893, PW085911)

Organism: Caenorhabditis elegans
Category: Metabolite Pathway / Metabolic

Description
Cardiolipin (CL) is an important component of the inner mitochondrial membrane where it constitutes about 20% of the total lipid composition. It is essential for the optimal function of numerous enzymes that are involved in mitochondrial energy metabolism (Wikipedia). Cardiolipin biosynthesis occurs mainly in the mitochondria, but there also exists an alternative synthesis route for CDP-diacylglycerol that takes place in the endoplasmic reticulum. This second route may supplement this pathway. All membrane-localized enzymes are coloured dark green in the image. First, dihydroxyacetone phosphate (or glycerone phosphate) from glycolysis is used by the cytosolic enzyme glycerol-3-phosphate dehydrogenase [NAD(+)] to synthesize sn-glycerol 3-phosphate. Second, the mitochondrial outer membrane enzyme glycerol-3-phosphate acyltransferase esterifies an acyl-group to the sn-1 position of sn-glycerol 3-phosphate to form 1-acyl-sn-glycerol 3-phosphate (lysophosphatidic acid or LPA). Third, the enzyme 1-acyl-sn-glycerol-3-phosphate acyltransferase converts LPA into phosphatidic acid (PA or 1,2-diacyl-sn-glycerol 3-phosphate) by esterifying an acyl-group to the sn-2 position of the glycerol backbone. PA is then transferred to the inner mitochondrial membrane to continue cardiolipin synthesis. Fourth, magnesium-dependent phosphatidate cytidylyltransferase catalyzes the conversion of PA into CDP-diacylglycerol. Fifth, CDP-diacylglycerol--glycerol-3-phosphate 3-phosphatidyltransferase synthesizes phosphatidylglycerophosphate (PGP). Sixth, phosphatidylglycerophosphatase and protein-tyrosine phosphatase dephosphorylates PGP to form phosphatidylglycerol (PG). Last, cardiolipin synthase catalyzes the synthesis of cardiolipin by transferring a phosphatidyl group from a second CDP-diacylglycerol to PG.

Reactions
1. NADH + Dihydroxyacetone phosphate + Hydrogen Ion => NAD + Glycerol 3-phosphate; catalysed by Glycerol-3-phosphate dehydrogenase [NAD(+)], cytoplasmic (gpdh-2)
2. Oleoyl-CoA + Glycerol 3-phosphate => Coenzyme A + LPA(18:1(9Z)/0:0); catalysed by Probable glycerol-3-phosphate acyltransferase, mitochondrial (acl-6)
3. Linoleoyl-CoA + LPA(18:1(9Z)/0:0) => Coenzyme A + PA(18:1(9Z)/18:2(9Z,12Z)); catalysed by Putative 1-acyl-sn-glycerol-3-phosphate acyltransferase acl-1 (acl-1)
4. Transport: PA(18:1(9Z)/18:2(9Z,12Z)) [Mitochondrial Outer Membrane] => PA(18:1(9Z)/18:2(9Z,12Z)) [Mitochondrial Inner Membrane]
5. Cytidine triphosphate + PA(18:1(9Z)/18:2(9Z,12Z)) => CDP-DG(18:1(9Z)/18:2(9Z,12Z)) + Pyrophosphate; catalysed by Phosphatidate cytidylyltransferase (cdgs-1); EC 2.7.7.41
6. CDP-DG(18:1(9Z)/18:2(9Z,12Z)) + Glycerol 3-phosphate => Cytidine monophosphate + PGP(18:1(9Z)/18:2(9Z,12Z)); catalysed by CDP-diacylglycerol--glycerol-3-phosphate 3-phosphatidyltransferase (pgs-1); EC 2.7.8.5
7. Water + PGP(18:1(9Z)/18:2(9Z,12Z)) => PG(18:1(9Z)/18:2(9Z,12Z)) + Phosphate; catalysed by Uncharacterized protein (F13D11.3)
8. PG(18:1(9Z)/18:2(9Z,12Z)) + CDP-DG(20:0/20:3(8Z,11Z,14Z)) => Cytidine monophosphate + CL(18:1(9Z)/18:2(9Z,12Z)/20:0/20:3(8Z,11Z,14Z)); catalysed by Probable cardiolipin synthase (CMP-forming) (crls-1)

Linked pathways
Glycolysis via Dihydroxyacetone phosphate

Proteins
Probable glycerol-3-phosphate dehydrogenase 2 (gpdh-2, P34517); Probable cardiolipin synthase (CMP-forming) (crls-1, O01916); Uncharacterized protein (F13D11.3, Q19388); CDP-diacylglycerol--glycerol-3-phosphate 3-phosphatidyltransferase (pgs-1, Q9BL79); Phosphatidate cytidylyltransferase (cdgs-1, P53439); Putative 1-acyl-sn-glycerol-3-phosphate acyltransferase acl-1 (acl-1, Q93841); Probable glycerol-3-phosphate acyltransferase, mitochondrial (acl-6, Q22949)

Metabolites
CDP-DG(18:1(9Z)/18:2(9Z,12Z)); CDP-DG(20:0/20:3(8Z,11Z,14Z)); CL(18:1(9Z)/18:2(9Z,12Z)/20:0/20:3(8Z,11Z,14Z)); Coenzyme A; Cytidine monophosphate; Cytidine triphosphate; Dihydroxyacetone phosphate; Glycerol 3-phosphate; Hydrogen Ion; LPA(18:1(9Z)/0:0); Linoleoyl-CoA; NAD; NADH; Oleoyl-CoA; PA(18:1(9Z)/18:2(9Z,12Z)); PG(18:1(9Z)/18:2(9Z,12Z)); PGP(18:1(9Z)/18:2(9Z,12Z)); Phosphate; Pyrophosphate; Water

References
PMID 22409430, PMID 28978773, PMID 26121959, PMID 7906398, PMID 9851916, PMID 24449268